470565.129 (emmamglass/ProbioticsAndWomensHealth): Arginine and proline metabolism
Organism: Prevotella histicola
11 reactions and 11 genes.
The model file names no subsystems; reactions are grouped by the subsystem or pathway that their identifiers have in BiGG, VMH, KEGG or MetaCyc, so a group may be only a fragment of its pathway.
The model names genes by KEGG entries, such as pfus:ADJ77_04310. These are probably homologs, not this organism's own genes.

- (2S,4R)-2-amino-4-hydroxypentanedioate + 2-Oxoglutarate <-> (2R)-2-hydroxy-4-oxopentanedioate + L-Glutamate in the cytosol. L-erythro-4-Hydroxyglutamate:2-oxoglutarate aminotransferase (EC 2.6.1.1, 2.6.1.23), encoded by pfus:ADJ77_04310 or pmz:HMPREF0659_A6793.
- gamma-Glutamyl-GABA + H2O <-> GABA + L-Glutamate in the cytosol. 4-(Glutamylamino)butanoate amidohydrolase (EC 3.5.1.94), encoded by sfw:WN53_19615.
- Acetyl-CoA + L-Glutamate -> N-Acetyl-L-glutamate + CoA + H+ in the cytosol. Amino-Acid N-Acetyltransferase (EC 2.3.1.1), encoded by hyn:F9K07_18075.
- L-Arginine + H+ <-> CO2 + Agmatine in the cytosol. ARGDC (EC 4.1.1.19), encoded by pmz:HMPREF0659_A5136.
- Agmatine + H2O -> N-Carbamoylputrescine + NH3 in the cytosol. AGMATINE-DEIMINASE-RXN (EC 3.5.3.12), encoded by btho:Btheta7330_02506.
- N-Carbamoylputrescine + H2O + 2 H+ -> CO2 + NH3 + Putrescine in the cytosol. N-Carbamoylputrescine amidohydrolase (EC 3.5.1.53), encoded by pmz:HMPREF0659_A5981.
- Putrescine + Acetyl-CoA -> N-Acetylputrescine + CoA + H+ in the cytosol. Acetyl-Coa:Putrescine N-Acetyltransferase (EC 2.3.1.57), encoded by pdn:HMPREF9137_0965.
- Creatinine + H2O + H+ <-> N-Methylhydantoin + NH3 in the cytosol. Creatinine iminohydrolase (EC 3.5.4.1, 3.5.4.21), encoded by loki:Lokiarch_40350.
- (2S)-2-amino-5-[(3-aminopropyl)amino]pentanoate + H+ -> Spermidine + CO2 in the cytosol. carboxyspermidine carboxy-lyase (spermidine-forming) (EC 4.1.1.-, 4.1.1.96), encoded by pmz:HMPREF0659_A6683.
- (2S)-2-amino-4-[(3-aminopropyl)amino]butanoate + H+ -> Bis(3-aminopropyl)amine + CO2 in the cytosol. carboxynorspermidine carboxy-lyase (norspermidine-forming) (EC 4.1.1.-, 4.1.1.96), encoded by pmz:HMPREF0659_A6683.
- 4-Guanidinobutanamide + H2O -> 4-Guanidinobutanoate + NH3 in the cytosol. 4-Guanidinobutanamide amidohydrolase (EC 3.5.1.4), encoded by lagg:B0E33_10030.